A KEGG organism pathway
Organism: Alkaliphilus oremlandii (Prokaryotes > Bacteria > Clostridia > Alkaliphilus)
Derived from the reference map by orthology, which does not show that the pathway is active here.

Reaction sequence 1
Step 1: Glycerone phosphate <=> D-Glyceraldehyde 3-phosphate. D-Glyceraldehyde 3-phosphate <=> Glycerone phosphate (R01015, EC 5.3.1.1). Catalysed by triosephosphate isomerase (TIM): Clos_0971.
Step 2: D-Glyceraldehyde 3-phosphate <=> 3-Phospho-D-glyceroyl phosphate. D-Glyceraldehyde 3-phosphate + Orthophosphate + NAD+ <=> 3-Phospho-D-glyceroyl phosphate + NADH + H+ (R01061, EC 1.2.1.12). Catalysed by glyceraldehyde 3-phosphate dehydrogenase (phosphorylating): Clos_0604, Clos_0716, Clos_0969.
Step 3: 3-Phospho-D-glyceroyl phosphate <=> 3-Phospho-D-glycerate. ATP + 3-Phospho-D-glycerate <=> ADP + 3-Phospho-D-glyceroyl phosphate (R01512, EC 2.7.2.3). Catalysed by phosphoglycerate kinase: Clos_0970.
Step 4: 3-Phospho-D-glycerate <=> 2-Phospho-D-glycerate. 2-Phospho-D-glycerate <=> 3-Phospho-D-glycerate (R01518, EC 5.4.2.12). Catalysed by 2,3-bisphosphoglycerate-independent phosphoglycerate mutase: Clos_0972.
Step 5: 2-Phospho-D-glycerate <=> Phosphoenolpyruvate. 2-Phospho-D-glycerate <=> Phosphoenolpyruvate + H2O (R00658, EC 4.2.1.11). Catalysed by enolase 1/2/3: Clos_0973.
Step 6: Phosphoenolpyruvate => Pyruvate. ATP + Pyruvate <=> ADP + Phosphoenolpyruvate (R00200, EC 2.7.1.40). Catalysed by pyruvate kinase: Clos_0586.

Reaction sequence 2
Step 1: L-Aspartate => 4-Phospho-L-aspartate. ATP + L-Aspartate <=> ADP + 4-Phospho-L-aspartate (R00480, EC 2.7.2.4). Catalysed by aspartate kinase: Clos_0545.
Step 2: 4-Phospho-L-aspartate => L-Aspartate 4-semialdehyde. L-Aspartate 4-semialdehyde + Orthophosphate + NADP+ <=> 4-Phospho-L-aspartate + NADPH + H+ (R02291, EC 1.2.1.11). Catalysed by aspartate-semialdehyde dehydrogenase: Clos_1162.
Step 3: L-Aspartate 4-semialdehyde => L-Homoserine. L-Homoserine + NAD+ <=> L-Aspartate 4-semialdehyde + NADH + H+ (R01773, EC 1.1.1.3). Catalysed by homoserine dehydrogenase: Clos_2186. Alternatively: L-Homoserine + NADP+ <=> L-Aspartate 4-semialdehyde + NADPH + H+ (R01775, EC 1.1.1.3). Catalysed by homoserine dehydrogenase: Clos_2186.
Step 4: L-Homoserine => O-Phospho-L-homoserine. ATP + L-Homoserine <=> ADP + O-Phospho-L-homoserine (R01771, EC 2.7.1.39). Catalysed by homoserine kinase: Clos_1955.
Step 5: O-Phospho-L-homoserine => L-Threonine. O-Phospho-L-homoserine + H2O <=> L-Threonine + Orthophosphate (R01466, EC 4.2.3.1). Catalysed by threonine synthase: Clos_1954.

Reaction sequence 3
Step 1: D-Fructose 6-phosphate + D-Glyceraldehyde 3-phosphate <=> D-Erythrose 4-phosphate + D-Xylulose 5-phosphate (R01067, EC 2.2.1.1). Catalysed by transketolase: Clos_2266, Clos_2267.
Step 2: D-Erythrose 4-phosphate + D-Fructose 6-phosphate <=> Sedoheptulose 7-phosphate + D-Glyceraldehyde 3-phosphate. Sedoheptulose 7-phosphate + D-Glyceraldehyde 3-phosphate <=> D-Erythrose 4-phosphate + D-Fructose 6-phosphate (R08575, EC 2.2.1.2). Catalysed by transaldolase: Clos_2596.
Step 3: Sedoheptulose 7-phosphate + D-Glyceraldehyde 3-phosphate <=> D-Ribose 5-phosphate + D-Xylulose 5-phosphate (R01641, EC 2.2.1.1). Catalysed by transketolase: Clos_2266, Clos_2267.
Step 4: D-Xylulose 5-phosphate <=> D-Ribulose 5-phosphate. D-Ribulose 5-phosphate <=> D-Xylulose 5-phosphate (R01529, EC 5.1.3.1). Catalysed by ribulose-phosphate 3-epimerase: Clos_1436.
Step 5: D-Ribulose 5-phosphate <=> D-Ribose 5-phosphate. D-Ribose 5-phosphate <=> D-Ribulose 5-phosphate (R01056, EC 5.3.1.6). Catalysed by ribose 5-phosphate isomerase B: Clos_2573.

Reaction sequence 4
Step 1: L-Glutamate => L-Glutamyl 5-phosphate. ATP + L-Glutamate <=> ADP + L-Glutamyl 5-phosphate (R00239, EC 2.7.2.11). Catalysed by glutamate 5-kinase: Clos_0128.
Step 2: L-Glutamyl 5-phosphate => L-Glutamate 5-semialdehyde. L-Glutamate 5-semialdehyde + Orthophosphate + NADP+ <=> L-Glutamyl 5-phosphate + NADPH + H+ (R03313, EC 1.2.1.41). Catalysed by glutamate-5-semialdehyde dehydrogenase: Clos_0127.
Step 3: L-Glutamate 5-semialdehyde => (S)-1-Pyrroline-5-carboxylate. L-Glutamate 5-semialdehyde <=> (S)-1-Pyrroline-5-carboxylate + H2O (R03314). Non-enzymatic.
Step 4: (S)-1-Pyrroline-5-carboxylate => L-Proline. L-Proline + NADP+ <=> (S)-1-Pyrroline-5-carboxylate + NADPH + H+ (R01251, EC 1.5.1.2). Catalysed by pyrroline-5-carboxylate reductase: Clos_0129.

Reaction sequence 5
Step 1: L-Serine => O-Acetyl-L-serine. L-Serine + Acetyl-CoA <=> O-Acetyl-L-serine + CoA (R00586, EC 2.3.1.30). Catalysed by serine O-acetyltransferase: Clos_0468.
Step 2: O-Acetyl-L-serine + Hydrogen sulfide => L-Cysteine. O-Acetyl-L-serine + Hydrogen sulfide <=> L-Cysteine + Acetate (R00897, EC 2.5.1.47). Catalysed by cysteine synthase: Clos_0825, Clos_1073.

Reaction sequence 6 (genes listed for only part of it)
Step 1: L-Aspartate => 4-Phospho-L-aspartate. Reaction R00480 (Clos_0545), as in step 1 of reaction sequence 2.
Step 2: 4-Phospho-L-aspartate => L-Aspartate 4-semialdehyde. Reaction R02291 (Clos_1162), as in step 2 of reaction sequence 2.
Step 3: L-Aspartate 4-semialdehyde => (2S,4S)-4-Hydroxy-2,3,4,5-tetrahydrodipicolinate. L-Aspartate 4-semialdehyde + Pyruvate <=> (2S,4S)-4-Hydroxy-2,3,4,5-tetrahydrodipicolinate + H2O (R10147, EC 4.3.3.7). Catalysed by 4-hydroxy-tetrahydrodipicolinate synthase: Clos_1163.
Step 4: (2S,4S)-4-Hydroxy-2,3,4,5-tetrahydrodipicolinate => 2,3,4,5-Tetrahydrodipicolinate. 2,3,4,5-Tetrahydrodipicolinate + NAD+ + H2O <=> (2S,4S)-4-Hydroxy-2,3,4,5-tetrahydrodipicolinate + NADH + H+ (R04198, EC 1.17.1.8). Catalysed by 4-hydroxy-tetrahydrodipicolinate reductase: Clos_1164. Alternatively: 2,3,4,5-Tetrahydrodipicolinate + NADP+ + H2O <=> (2S,4S)-4-Hydroxy-2,3,4,5-tetrahydrodipicolinate + NADPH + H+ (R04199, EC 1.17.1.8). Catalysed by 4-hydroxy-tetrahydrodipicolinate reductase: Clos_1164.
Step 5: 2,3,4,5-Tetrahydrodipicolinate => LL-2,6-Diaminoheptanedioate. LL-2,6-Diaminoheptanedioate + 2-Oxoglutarate <=> 2,3,4,5-Tetrahydrodipicolinate + L-Glutamate + H2O (R07613, EC 2.6.1.83). Catalysed by LL-diaminopimelate aminotransferase: Clos_2023.
Step 6: LL-2,6-Diaminoheptanedioate <=> meso-2,6-Diaminoheptanedioate (R02735, EC 5.1.1.7). Catalysed by diaminopimelate epimerase: Clos_1420.
Step 7: meso-2,6-Diaminoheptanedioate => L-Lysine. Reaction R00451. No gene is listed for this step.

Reaction sequence 7 (genes listed for only part of it)
Step 1: L-Aspartate => 4-Phospho-L-aspartate. Reaction R00480 (Clos_0545), as in step 1 of reaction sequence 2.
Step 2: 4-Phospho-L-aspartate => L-Aspartate 4-semialdehyde. Reaction R02291 (Clos_1162), as in step 2 of reaction sequence 2.
Step 3: L-Aspartate 4-semialdehyde => L-Homoserine. Reaction R01773 (Clos_2186), as in step 3 of reaction sequence 2. Alternatively: Reaction R01775 (Clos_2186), as in step 3 of reaction sequence 2.
Step 4: L-Homoserine => O-Succinyl-L-homoserine. Reaction R01777. No gene is listed for this step.
Step 5: O-Succinyl-L-homoserine => L-Cystathionine. Reaction R03260. No gene is listed for this step.
Step 6: From the product of step 3: L-Homoserine => O-Phospho-L-homoserine. Reaction R01771 (Clos_1955), as in step 4 of reaction sequence 2.
Step 7: O-Phospho-L-homoserine => L-Cystathionine. Reaction R13363. No gene is listed for this step.
Step 8: L-Cystathionine => L-Homocysteine. L-Cystathionine + H2O <=> L-Homocysteine + Ammonia + Pyruvate (R01286, EC 4.4.1.13). Catalysed by cysteine-S-conjugate beta-lyase: Clos_1074.
Step 9: L-Homocysteine => L-Methionine. 5-Methyltetrahydrofolate + L-Homocysteine <=> Tetrahydrofolate + L-Methionine (R00946, EC 2.1.1.13). Catalysed by 5-methyltetrahydrofolate--homocysteine methyltransferase: Clos_0080.

Reaction sequence 8 (genes listed for only part of it)
Step 1: Phosphoenolpyruvate + D-Erythrose 4-phosphate => 2-Dehydro-3-deoxy-D-arabino-heptonate 7-phosphate. Phosphoenolpyruvate + D-Erythrose 4-phosphate + H2O <=> 2-Dehydro-3-deoxy-D-arabino-heptonate 7-phosphate + Orthophosphate (R01826, EC 2.5.1.54). Catalysed by 3-deoxy-7-phosphoheptulonate synthase: Clos_1413.
Step 2: 2-Dehydro-3-deoxy-D-arabino-heptonate 7-phosphate => 3-Dehydroquinate. 2-Dehydro-3-deoxy-D-arabino-heptonate 7-phosphate <=> 3-Dehydroquinate + Orthophosphate (R03083, EC 4.2.3.4). Catalysed by 3-dehydroquinate synthase: Clos_1358.
Step 3: 3-Dehydroquinate => 3-Dehydroshikimate. 3-Dehydroquinate <=> 3-Dehydroshikimate + H2O (R03084, EC 4.2.1.10). Catalysed by 3-dehydroquinate dehydratase I: Clos_2337.
Step 4: 3-Dehydroshikimate => Shikimate. Reaction R02413. No gene is listed for this step.
Step 5: Shikimate => Shikimate 3-phosphate. ATP + Shikimate <=> ADP + Shikimate 3-phosphate (R02412, EC 2.7.1.71). Catalysed by shikimate kinase: Clos_1625.
Step 6: Shikimate 3-phosphate => 5-O-(1-Carboxyvinyl)-3-phosphoshikimate. Phosphoenolpyruvate + Shikimate 3-phosphate <=> Orthophosphate + 5-O-(1-Carboxyvinyl)-3-phosphoshikimate (R03460, EC 2.5.1.19). Catalysed by 3-phosphoshikimate 1-carboxyvinyltransferase: Clos_1359.
Step 7: 5-O-(1-Carboxyvinyl)-3-phosphoshikimate => Chorismate. 5-O-(1-Carboxyvinyl)-3-phosphoshikimate <=> Chorismate + Orthophosphate (R01714, EC 4.2.3.5). Catalysed by chorismate synthase: Clos_1357.

Reaction sequence 9 (genes listed for only part of it)
Step 1: L-Methionine => S-Adenosyl-L-methionine. Orthophosphate + Diphosphate + S-Adenosyl-L-methionine <=> ATP + L-Methionine + H2O (R00177, EC 2.5.1.6). Catalysed by S-adenosylmethionine synthetase: Clos_2531.
Step 2: S-Adenosyl-L-methionine <=> S-Adenosyl-L-homocysteine (R10404, EC 2.1.1.-). Catalysed by putative AdoMet-dependent methyltransferase: Clos_1076.
Step 3: S-Adenosyl-L-homocysteine => S-Ribosyl-L-homocysteine. S-Adenosyl-L-homocysteine + H2O <=> S-Ribosyl-L-homocysteine + Adenine (R00194, EC 3.2.2.9). Catalysed by adenosylhomocysteine nucleosidase: Clos_1412.
Step 4: S-Ribosyl-L-homocysteine => L-Homocysteine. S-Ribosyl-L-homocysteine <=> (S)-4,5-Dihydroxypentane-2,3-dione + L-Homocysteine (R01291, EC 4.4.1.21). Catalysed by S-ribosylhomocysteine lyase: Clos_1075.
Step 5: L-Homocysteine => L-Cystathionine. Reaction R10305. No gene is listed for this step.
Step 6: L-Cystathionine => L-Cysteine. Reaction R01001. No gene is listed for this step.

Reaction sequence 10 (genes listed for only part of it)
Step 1: D-Ribulose 5-phosphate + Formaldehyde <=> D-arabino-Hex-3-ulose 6-phosphate. Reaction R05338. No gene is listed for this step.
Step 2: D-arabino-Hex-3-ulose 6-phosphate <=> D-Fructose 6-phosphate. Reaction R05339. No gene is listed for this step.
Step 3: D-Fructose 6-phosphate <=> D-Fructose 1,6-bisphosphate. ATP + D-Fructose 6-phosphate <=> ADP + D-Fructose 1,6-bisphosphate (R00756, EC 2.7.1.11). Catalysed by 6-phosphofructokinase 1: Clos_0585.
Step 4: D-Fructose 1,6-bisphosphate <=> D-Glyceraldehyde 3-phosphate. D-Fructose 1,6-bisphosphate <=> Glycerone phosphate + D-Glyceraldehyde 3-phosphate (R01068, EC 4.1.2.13). Catalysed by fructose-bisphosphate aldolase, class II: Clos_0719.

Further reactions
- Pyruvate => (S)-2-Acetolactate. (S)-2-Acetolactate + CO2 <=> 2 Pyruvate (R00226, EC 2.2.1.6). Catalysed by acetolactate synthase I/II/III large subunit: Clos_0886.
- 3-Methyl-2-oxobutanoic acid <=> L-Valine. L-Valine + 2-Oxoglutarate <=> 3-Methyl-2-oxobutanoic acid + L-Glutamate (R01214, EC 2.6.1.42). Catalysed by branched-chain amino acid aminotransferase: Clos_0407, Clos_2492.
- 2-Oxobutanoate => (S)-2-Aceto-2-hydroxybutanoate. Pyruvate + 2-Oxobutanoate <=> (S)-2-Aceto-2-hydroxybutanoate + CO2 (R08648, EC 2.2.1.6). Catalysed by acetolactate synthase I/II/III large subunit: Clos_0886.
- (S)-3-Methyl-2-oxopentanoic acid <=> L-Isoleucine. L-Isoleucine + 2-Oxoglutarate <=> (S)-3-Methyl-2-oxopentanoic acid + L-Glutamate (R02199, EC 2.6.1.42). Catalysed by branched-chain amino acid aminotransferase: Clos_0407, Clos_2492.
- L-Threonine => 2-Oxobutanoate. L-Threonine <=> 2-Oxobutanoate + Ammonia (R00996, EC 4.3.1.19). Catalysed by threonine dehydratase: Clos_0846.
- L-Arginine => L-Ornithine + Urea. L-Arginine + H2O <=> L-Ornithine + Urea (R00551, EC 3.5.3.1). Catalysed by arginase: Clos_0227.
- O-Phospho-L-serine => L-Serine. O-Phospho-L-serine + H2O <=> L-Serine + Orthophosphate (R00582, EC 3.1.3.3). Catalysed by phosphoserine phosphatase: Clos_0343; phosphoserine phosphatase: Clos_1567.
- Chorismate <=> Prephenate (R01715, EC 5.4.99.5). Catalysed by chorismate mutase: Clos_1565; chorismate mutase: Clos_1956.
- Phenylpyruvate => L-Phenylalanine. L-Phenylalanine + 2-Oxoglutarate <=> Phenylpyruvate + L-Glutamate (R00694, EC 2.6.1.1, 2.6.1.9). Catalysed by aspartate aminotransferase: Clos_0851, Clos_1546; histidinol-phosphate aminotransferase: Clos_0073.
- 3-(4-Hydroxyphenyl)pyruvate => L-Tyrosine. L-Tyrosine + 2-Oxoglutarate <=> 3-(4-Hydroxyphenyl)pyruvate + L-Glutamate (R00734, EC 2.6.1.1, 2.6.1.9). Catalysed by aspartate aminotransferase: Clos_0851, Clos_1546; histidinol-phosphate aminotransferase: Clos_0073.
- D-Ribose 5-phosphate => 5-Phospho-alpha-D-ribose 1-diphosphate. ATP + D-Ribose 5-phosphate <=> AMP + 5-Phospho-alpha-D-ribose 1-diphosphate (R01049, EC 2.7.6.1). Catalysed by ribose-phosphate pyrophosphokinase: Clos_2645.
- 3-(Imidazol-4-yl)-2-oxopropyl phosphate => L-Histidinol phosphate. L-Histidinol phosphate + 2-Oxoglutarate <=> 3-(Imidazol-4-yl)-2-oxopropyl phosphate + L-Glutamate (R03243, EC 2.6.1.9). Catalysed by histidinol-phosphate aminotransferase: Clos_0073.
- L-Histidinol phosphate => L-Histidinol. L-Histidinol phosphate + H2O <=> L-Histidinol + Orthophosphate (R03013, EC 3.1.3.15). Catalysed by histidinol-phosphatase (PHP family): Clos_0339.
- L-Aspartate <=> Oxaloacetate. L-Aspartate + 2-Oxoglutarate <=> Oxaloacetate + L-Glutamate (R00355, EC 2.6.1.1). Catalysed by aspartate aminotransferase: Clos_0851, Clos_1546.
- L-Aspartate => L-Asparagine. ATP + L-Aspartate + Ammonia <=> AMP + Diphosphate + L-Asparagine (R00483, EC 6.3.1.1). Catalysed by aspartate--ammonia ligase: Clos_0232.
- L-Glutamate => L-Glutamine. ATP + L-Glutamate + Ammonia <=> ADP + Orthophosphate + L-Glutamine (R00253, EC 6.3.1.2). Catalysed by glutamine synthetase: Clos_2098.
- L-Glutamine => L-Glutamate. 2 L-Glutamate + NADP+ <=> L-Glutamine + 2-Oxoglutarate + NADPH + H+ (R00114, EC 1.4.1.13). Catalysed by glutamate synthase (NADPH) small chain: Clos_0064.
- L-Threonine <=> Glycine. L-Threonine <=> Glycine + Acetaldehyde (R00751, EC 4.1.2.48). Catalysed by threonine aldolase: Clos_2339.
- Glycine <=> L-Serine. 5,10-Methylenetetrahydrofolate + Glycine + H2O <=> Tetrahydrofolate + L-Serine (R00945, EC 2.1.2.1). Catalysed by glycine hydroxymethyltransferase: Clos_1700.
- L-Serine => Pyruvate. L-Serine <=> Pyruvate + Ammonia (R00220, EC 4.3.1.17, 4.3.1.19). Catalysed by L-serine dehydratase: Clos_1741, Clos_1742; threonine dehydratase: Clos_0846.
- (S)-1-Pyrroline-5-carboxylate => L-Proline. L-Proline + NAD+ <=> (S)-1-Pyrroline-5-carboxylate + NADH + H+ (R01248, EC 1.5.1.2). Catalysed by pyrroline-5-carboxylate reductase: Clos_0129.
- O-Phospho-L-serine => L-Cysteine. O-Phospho-L-serine + Hydrogen sulfide <=> L-Cysteine + Orthophosphate (R07274, EC 2.5.1.47). Catalysed by cysteine synthase: Clos_0825, Clos_1073.
- L-Leucine <=> 4-Methyl-2-oxopentanoate. L-Leucine + 2-Oxoglutarate <=> 4-Methyl-2-oxopentanoate + L-Glutamate (R01090, EC 2.6.1.42). Catalysed by branched-chain amino acid aminotransferase: Clos_0407, Clos_2492.

This pathway is Biosynthesis of amino acids - Alkaliphilus oremlandii.
KEGG pathway aoe01230
Class: Pathway map

This map presents a modular architecture of the biosynthesis pathways of twenty amino acids, which may be viewed as consisting of the core part and its extensions. The core part is the KEGG module for conversion of three-carbon compounds from glyceraldehyde-3P to pyruvate, together with the pathways around serine and glycine. This KEGG module is the most conserved one in the KEGG MODULE database and is found in almost all the completely sequenced genomes. The extensions are the pathways containing the reaction modules RM001, RM033, RM032, and RM002 for biosynthesis of branched-chain amino acids (left) and basic amino acids (bottom), and the pathways for biosynthesis of histidine and aromatic amino acids (top right). It is interesting to note that the so-called essential amino acids that cannot be synthesized in human and other organisms generally appear in these extensions. Furthermore, the bottom extension of basic amino acids appears to be most divergent containing multiple pathways for lysine biosynthesis and multiple gene sets for arginine biosynthesis.

Modules complete in this genome
- Cysteine biosynthesis, serine => cysteine (M00021)
- Glycolysis, core module involving three-carbon compounds (M00002)
- PRPP biosynthesis, ribose-5P => PRPP (M00005)
- Pentose phosphate pathway, non-oxidative phase, fructose-6P => ribose-5P (M00007)
- Proline biosynthesis, glutamate => proline (M00015)
- Threonine biosynthesis, aspartate => homoserine => threonine (M00018)
